Pathway: RNA polymerase - Hydrogenophaga sp. SL48
KEGG pathway hyx03020
Organism: Hydrogenophaga sp. SL48 (Prokaryotes > Bacteria > Betaproteobacteria > Hydrogenophaga)
Projected from a reference pathway through KEGG orthologs, so not all of it need apply to this organism.
Only part of this genome's gene assignments is listed here.
Class: Genetic Information Processing > Transcription

[Genes]
* rpoA (IM738_18995): DNA-directed RNA polymerase subunit alpha [K03040; EC 2.7.7.6]
* rpoB (IM738_24470): DNA-directed RNA polymerase subunit beta [K03043; EC 2.7.7.6]
